# Metabolic pathways - Shewanella glacialimarina (part 3 of 8)
KEGG pathway sgla01100
Organism: Shewanella glacialimarina (Prokaryotes > Bacteria > other Gammaproteobacteria > Shewanella)
Genes are placed on KEGG's reference pathway by orthology. The organism may not use every step.
Only part of this genome's gene assignments is listed here.

## Thiamine biosynthesis, prokaryotes, AIR (+ DXP/tyrosine) => TMP/TPP (module M00127, complete in this genome)
8. 4-Amino-5-hydroxymethyl-2-methylpyrimidine diphosphate + 2-(2-Carboxy-4-methylthiazol-5-yl)ethyl phosphate <=> Thiamin monophosphate. 4-Amino-5-hydroxymethyl-2-methylpyrimidine diphosphate + 2-(2-Carboxy-4-methylthiazol-5-yl)ethyl phosphate <=> Thiamin monophosphate + Diphosphate + CO2 (R10712, EC 2.5.1.3). Catalysed by hydroxymethylpyrimidine kinase / phosphomethylpyrimidine kinase / thiamine-phosphate diphosphorylase: FJ709_08360.
9. Thiamin monophosphate <=> Thiamin diphosphate. ATP + Thiamin monophosphate <=> ADP + Thiamin diphosphate (R00617, EC 2.7.4.16). Catalysed by thiamine-monophosphate kinase: thiL (FJ709_14120).

## Deoxyribonucleotide biosynthesis, ADP/GDP/CDP/UDP => dATP/dGTP/dCTP/dUTP (module M00053, complete in this genome)
1. ADP <=> dADP. dADP + Thioredoxin disulfide + H2O <=> Thioredoxin + ADP (R02017, EC 1.17.4.1). Catalysed by ribonucleoside-diphosphate reductase alpha chain: nrdA (FJ709_09865); ribonucleoside-diphosphate reductase beta chain: nrdB (FJ709_09870).
2. dADP <=> dATP. ATP + dADP <=> ADP + dATP (R01137, EC 2.7.4.6). Catalysed by nucleoside-diphosphate kinase: FJ709_07525.
3. New starting compound: GDP <=> dGDP. dGDP + Thioredoxin disulfide + H2O <=> GDP + Thioredoxin (R02019, EC 1.17.4.1). Catalysed by ribonucleoside-diphosphate reductase alpha chain: nrdA; ribonucleoside-diphosphate reductase beta chain: nrdB.
4. dGDP <=> dGTP. ATP + dGDP <=> ADP + dGTP (R01857, EC 2.7.4.6). Catalysed by nucleoside-diphosphate kinase: FJ709_07525.
5. New starting compound: CDP <=> dCDP. dCDP + Thioredoxin disulfide + H2O <=> Thioredoxin + CDP (R02024, EC 1.17.4.1). Catalysed by ribonucleoside-diphosphate reductase alpha chain: nrdA; ribonucleoside-diphosphate reductase beta chain: nrdB.
6. dCDP <=> dCTP. ATP + dCDP <=> ADP + dCTP (R02326, EC 2.7.4.6). Catalysed by nucleoside-diphosphate kinase: FJ709_07525.
7. New starting compound: UDP <=> dUDP. dUDP + Thioredoxin disulfide + H2O <=> Thioredoxin + UDP (R02018, EC 1.17.4.1). Catalysed by ribonucleoside-diphosphate reductase alpha chain: nrdA; ribonucleoside-diphosphate reductase beta chain: nrdB.
8. dUDP <=> dUTP. ATP + dUDP <=> ADP + dUTP (R02331, EC 2.7.4.6). Catalysed by nucleoside-diphosphate kinase: FJ709_07525.

## Gluconeogenesis, oxaloacetate => fructose-6P (module M00003, complete in this genome)
1. Oxaloacetate <=> Phosphoenolpyruvate. ATP + Oxaloacetate <=> ADP + Phosphoenolpyruvate + CO2 (R00341, EC 4.1.1.49). Catalysed by phosphoenolpyruvate carboxykinase (ATP): FJ709_00490.
2. Phosphoenolpyruvate <=> 2-Phospho-D-glycerate. 2-Phospho-D-glycerate <=> Phosphoenolpyruvate + H2O (R00658, EC 4.2.1.11). Catalysed by enolase 1/2/3: FJ709_14065.
3. 2-Phospho-D-glycerate <=> 3-Phospho-D-glycerate (R01518, EC 5.4.2.12). Catalysed by 2,3-bisphosphoglycerate-independent phosphoglycerate mutase: FJ709_19250.
4. 3-Phospho-D-glycerate <=> 3-Phospho-D-glyceroyl phosphate. ATP + 3-Phospho-D-glycerate <=> ADP + 3-Phospho-D-glyceroyl phosphate (R01512, EC 2.7.2.3). Catalysed by phosphoglycerate kinase: FJ709_15575.
5. 3-Phospho-D-glyceroyl phosphate <=> D-Glyceraldehyde 3-phosphate. D-Glyceraldehyde 3-phosphate + Orthophosphate + NAD+ <=> 3-Phospho-D-glyceroyl phosphate + NADH + H+ (R01061, EC 1.2.1.12). Catalysed by glyceraldehyde 3-phosphate dehydrogenase (phosphorylating): FJ709_10190, gap (FJ709_10200).
6. D-Glyceraldehyde 3-phosphate <=> Glycerone phosphate (R01015, EC 5.3.1.1). Catalysed by triosephosphate isomerase (TIM): FJ709_04710.
7. Glycerone phosphate + D-Glyceraldehyde 3-phosphate <=> D-Fructose 1,6-bisphosphate. D-Fructose 1,6-bisphosphate <=> Glycerone phosphate + D-Glyceraldehyde 3-phosphate (R01068, EC 4.1.2.13). Catalysed by fructose-bisphosphate aldolase, class II: FJ709_15570.
8. D-Fructose 1,6-bisphosphate <=> D-Fructose 6-phosphate. D-Fructose 1,6-bisphosphate + H2O <=> D-Fructose 6-phosphate + Orthophosphate (R00762, EC 3.1.3.11). Catalysed by fructose-1,6-bisphosphatase I: FJ709_16925.

## Methylcitrate cycle (module M00982, complete in this genome)
1. Oxaloacetate + Propanoyl-CoA <=> 2-Methylcitrate. 2-Methylcitrate + CoA <=> Propanoyl-CoA + Oxaloacetate + H2O (R00931, EC 2.3.3.5). Catalysed by 2-methylcitrate synthase: prpC.
2. 2-Methylcitrate <=> 2-Methyl-trans-aconitate. 2-Methylcitrate <=> 2-Methyl-trans-aconitate + H2O (R11263, EC 4.2.1.117). Catalysed by 2-methylcitrate dehydratase (2-methyl-trans-aconitate forming): acnD (FJ709_10515).
3. 2-Methyl-trans-aconitate <=> (Z)-But-2-ene-1,2,3-tricarboxylate (R11264, EC 5.3.3.-). Catalysed by 2-methylaconitate isomerase: prpF (FJ709_10510).
4. (Z)-But-2-ene-1,2,3-tricarboxylate <=> (2S,3R)-3-Hydroxybutane-1,2,3-tricarboxylate. (2S,3R)-3-Hydroxybutane-1,2,3-tricarboxylate <=> (Z)-But-2-ene-1,2,3-tricarboxylate + H2O (R04425, EC 4.2.1.99). Catalysed by aconitate hydratase 2 / 2-methylisocitrate dehydratase: acnB; aconitate hydratase A / 2-methylisocitrate dehydratase: acnA.
5. (2S,3R)-3-Hydroxybutane-1,2,3-tricarboxylate <=> Succinate. (2S,3R)-3-Hydroxybutane-1,2,3-tricarboxylate <=> Pyruvate + Succinate (R00409, EC 4.1.3.30). Catalysed by isocitrate/methylisocitrate lyase: FJ709_03300; methylisocitrate lyase: prpB (FJ709_10525).
6. Succinate <=> Fumarate. Reaction R02164 (FJ709_17500, sdhA, FJ709_08100, sdhC, sdhD, FJ709_17495, FJ709_17505), as in step 8 of module M00009.
7. Fumarate <=> (S)-Malate. Reaction R01082 (FJ709_10325, aspA), as in step 9 of module M00009.
8. (S)-Malate <=> Oxaloacetate. Reaction R00342 (mdh), as in step 10 of module M00009.

## Shikimate pathway, phosphoenolpyruvate + erythrose-4P => chorismate (module M00022, complete in this genome)
1. Phosphoenolpyruvate + D-Erythrose 4-phosphate <=> 2-Dehydro-3-deoxy-D-arabino-heptonate 7-phosphate. Phosphoenolpyruvate + D-Erythrose 4-phosphate + H2O <=> 2-Dehydro-3-deoxy-D-arabino-heptonate 7-phosphate + Orthophosphate (R01826, EC 2.5.1.54). Catalysed by 3-deoxy-7-phosphoheptulonate synthase: FJ709_04885, FJ709_07860, aroG (FJ709_15675).
2. 2-Dehydro-3-deoxy-D-arabino-heptonate 7-phosphate <=> 3-Dehydroquinate. 2-Dehydro-3-deoxy-D-arabino-heptonate 7-phosphate <=> 3-Dehydroquinate + Orthophosphate (R03083, EC 4.2.3.4). Catalysed by 3-dehydroquinate synthase: aroB (FJ709_01635).
3. 3-Dehydroquinate <=> 3-Dehydroshikimate. 3-Dehydroquinate <=> 3-Dehydroshikimate + H2O (R03084, EC 4.2.1.10). Catalysed by 3-dehydroquinate dehydratase II: aroQ (FJ709_02190).
4. 3-Dehydroshikimate <=> Shikimate. Shikimate + NADP+ <=> 3-Dehydroshikimate + NADPH + H+ (R02413, EC 1.1.1.25). Catalysed by shikimate dehydrogenase: aroE (FJ709_00185).
5. Shikimate <=> Shikimate 3-phosphate. ATP + Shikimate <=> ADP + Shikimate 3-phosphate (R02412, EC 2.7.1.71). Catalysed by shikimate kinase: aroK (FJ709_01630).
6. Shikimate 3-phosphate <=> 5-O-(1-Carboxyvinyl)-3-phosphoshikimate. Phosphoenolpyruvate + Shikimate 3-phosphate <=> Orthophosphate + 5-O-(1-Carboxyvinyl)-3-phosphoshikimate (R03460, EC 2.5.1.19). Catalysed by 3-phosphoshikimate 1-carboxyvinyltransferase: aroA (FJ709_09835).
7. 5-O-(1-Carboxyvinyl)-3-phosphoshikimate <=> Chorismate. 5-O-(1-Carboxyvinyl)-3-phosphoshikimate <=> Chorismate + Orthophosphate (R01714, EC 4.2.3.5). Catalysed by chorismate synthase: aroC (FJ709_05710).

## Pyridoxal phosphate biosynthesis, erythrose-4P => pyridoxal-P (module M00124, complete in this genome)
1. D-Erythrose 4-phosphate <=> 4-Phospho-D-erythronate. D-Erythrose 4-phosphate + NAD+ + H2O <=> 4-Phospho-D-erythronate + NADH + H+ (R01825, EC 1.2.1.72). Catalysed by D-erythrose 4-phosphate dehydrogenase: FJ709_15580.
2. 4-Phospho-D-erythronate <=> 2-Oxo-3-hydroxy-4-phosphobutanoate. 4-Phospho-D-erythronate + NAD+ <=> 2-Oxo-3-hydroxy-4-phosphobutanoate + NADH + H+ (R04210, EC 1.1.1.290). Catalysed by erythronate-4-phosphate dehydrogenase: FJ709_06175.
3. 2-Oxo-3-hydroxy-4-phosphobutanoate <=> O-Phospho-4-hydroxy-L-threonine. O-Phospho-4-hydroxy-L-threonine + 2-Oxoglutarate <=> 2-Oxo-3-hydroxy-4-phosphobutanoate + L-Glutamate (R05085, EC 2.6.1.52). Catalysed by phosphoserine aminotransferase: serC (FJ709_09845).
4. O-Phospho-4-hydroxy-L-threonine <=> 2-Amino-3-oxo-4-phosphonooxybutyrate. O-Phospho-4-hydroxy-L-threonine + NAD+ <=> 2-Amino-3-oxo-4-phosphonooxybutyrate + NADH + H+ (R05681, EC 1.1.1.262). Catalysed by 4-hydroxythreonine-4-phosphate dehydrogenase: pdxA (FJ709_04510).
5. 2-Amino-3-oxo-4-phosphonooxybutyrate <=> 3-Amino-2-oxopropyl phosphate. 2-Amino-3-oxo-4-phosphonooxybutyrate <=> 3-Amino-2-oxopropyl phosphate + CO2 (R07406, EC 1.1.1.262). Catalysed by 4-hydroxythreonine-4-phosphate dehydrogenase: pdxA.
6. 3-Amino-2-oxopropyl phosphate <=> Pyridoxine phosphate. 3-Amino-2-oxopropyl phosphate + 1-Deoxy-D-xylulose 5-phosphate <=> Pyridoxine phosphate + Orthophosphate + 2 H2O (R05838, EC 2.6.99.2). Catalysed by pyridoxine 5-phosphate synthase: pdxJ (FJ709_14250).
7. Pyridoxine phosphate <=> Pyridoxal phosphate. Pyridoxine phosphate + Oxygen <=> Hydrogen peroxide + Pyridoxal phosphate (R00278, EC 1.4.3.5). Catalysed by pyridoxamine 5'-phosphate oxidase: pdxH (FJ709_11010).

## UDP-MurNAc biosynthesis, Fru-6P => UDP-MurNAc (module M00995, complete in this genome)
1. D-Fructose 6-phosphate <=> D-Glucosamine 6-phosphate. L-Glutamine + D-Fructose 6-phosphate <=> L-Glutamate + D-Glucosamine 6-phosphate (R00768, EC 2.6.1.16). Catalysed by glutamine---fructose-6-phosphate transaminase (isomerizing): FJ709_05120, glmS (FJ709_19395).
2. D-Glucosamine 6-phosphate <=> alpha-D-Glucosamine 1-phosphate. alpha-D-Glucosamine 1-phosphate <=> D-Glucosamine 6-phosphate (R02060, EC 5.4.2.10). Catalysed by phosphoglucosamine mutase: glmM (FJ709_04705).
3. alpha-D-Glucosamine 1-phosphate <=> N-Acetyl-alpha-D-glucosamine 1-phosphate. Acetyl-CoA + alpha-D-Glucosamine 1-phosphate <=> CoA + N-Acetyl-alpha-D-glucosamine 1-phosphate (R05332, EC 2.3.1.157). Catalysed by bifunctional UDP-N-acetylglucosamine pyrophosphorylase / glucosamine-1-phosphate N-acetyltransferase: glmU (FJ709_19410).
4. N-Acetyl-alpha-D-glucosamine 1-phosphate <=> UDP-N-acetyl-alpha-D-glucosamine. UTP + N-Acetyl-alpha-D-glucosamine 1-phosphate <=> Diphosphate + UDP-N-acetyl-alpha-D-glucosamine (R00416, EC 2.7.7.23). Catalysed by bifunctional UDP-N-acetylglucosamine pyrophosphorylase / glucosamine-1-phosphate N-acetyltransferase: glmU.
5. UDP-N-acetyl-alpha-D-glucosamine <=> UDP-N-acetyl-3-(1-carboxyvinyl)-D-glucosamine. Phosphoenolpyruvate + UDP-N-acetyl-alpha-D-glucosamine <=> UDP-N-acetyl-3-(1-carboxyvinyl)-D-glucosamine + Orthophosphate (R00660, EC 2.5.1.7). Catalysed by UDP-N-acetylglucosamine 1-carboxyvinyltransferase: murA (FJ709_17040).
6. UDP-N-acetyl-3-(1-carboxyvinyl)-D-glucosamine <=> UDP-N-acetylmuramate. UDP-N-acetylmuramate + NAD+ <=> UDP-N-acetyl-3-(1-carboxyvinyl)-D-glucosamine + NADH + H+ (R03191, EC 1.3.1.98). Catalysed by UDP-N-acetylmuramate dehydrogenase: murB (FJ709_18840). Alternatively: UDP-N-acetylmuramate + NADP+ <=> UDP-N-acetyl-3-(1-carboxyvinyl)-D-glucosamine + NADPH + H+ (R03192, EC 1.3.1.98). Catalysed by UDP-N-acetylmuramate dehydrogenase: murB.

## Tryptophan biosynthesis, chorismate => tryptophan (module M00023, complete in this genome)
1. Chorismate <=> Anthranilate. Chorismate + Ammonia <=> Anthranilate + Pyruvate + H2O (R00985, EC 4.1.3.27). Catalysed by anthranilate synthase component I: FJ709_12145; anthranilate synthase component II: FJ709_12150. Alternatively: Chorismate + L-Glutamine <=> Anthranilate + Pyruvate + L-Glutamate (R00986, EC 4.1.3.27). Catalysed by anthranilate synthase component I: FJ709_12145; anthranilate synthase component II: FJ709_12150.
2. Anthranilate <=> N-(5-Phospho-D-ribosyl)anthranilate. N-(5-Phospho-D-ribosyl)anthranilate + Diphosphate <=> Anthranilate + 5-Phospho-alpha-D-ribose 1-diphosphate (R01073, EC 2.4.2.18). Catalysed by anthranilate phosphoribosyltransferase: trpD (FJ709_12155).
3. N-(5-Phospho-D-ribosyl)anthranilate <=> 1-(2-Carboxyphenylamino)-1-deoxy-D-ribulose 5-phosphate (R03509, EC 5.3.1.24). Catalysed by indole-3-glycerol phosphate synthase / phosphoribosylanthranilate isomerase: trpCF (FJ709_12160).
4. 1-(2-Carboxyphenylamino)-1-deoxy-D-ribulose 5-phosphate <=> Indoleglycerol phosphate. 1-(2-Carboxyphenylamino)-1-deoxy-D-ribulose 5-phosphate <=> Indoleglycerol phosphate + CO2 + H2O (R03508, EC 4.1.1.48). Catalysed by indole-3-glycerol phosphate synthase / phosphoribosylanthranilate isomerase: trpCF.
5. Indoleglycerol phosphate <=> L-Tryptophan. L-Serine + Indoleglycerol phosphate <=> L-Tryptophan + D-Glyceraldehyde 3-phosphate + H2O (R02722, EC 4.2.1.20). Catalysed by tryptophan synthase alpha chain: trpA (FJ709_12170); tryptophan synthase beta chain: trpB (FJ709_12165).

## Glyoxylate cycle (module M00012, complete in this genome)
1. Acetyl-CoA + Oxaloacetate <=> Citrate. Reaction R00351 (FJ709_08080, prpC), as in step 1 of module M00009.
2. Citrate <=> cis-Aconitate. Reaction R01325 (acnA, acnB), as in step 2 of module M00009.
3. cis-Aconitate <=> Isocitrate. Reaction R01900 (acnA, acnB), as in step 2 of module M00009.
4. Isocitrate <=> Glyoxylate. Isocitrate <=> Succinate + Glyoxylate (R00479, EC 4.1.3.1). Catalysed by isocitrate/methylisocitrate lyase: FJ709_03300.
5. Acetyl-CoA + Glyoxylate <=> (S)-Malate. (S)-Malate + CoA <=> Acetyl-CoA + H2O + Glyoxylate (R00472, EC 2.3.3.9). Catalysed by malate synthase: FJ709_03310, FJ709_13485.
6. (S)-Malate <=> Oxaloacetate. Reaction R00342 (mdh), as in step 10 of module M00009.

## Pyrimidine deoxyribonucleotide biosynthesis, UDP => dTTP (module M00938, complete in this genome)
1. UDP <=> dUDP. Reaction R02018 (nrdA, nrdB), as in step 7 of module M00053.
2. dUDP <=> dUTP. Reaction R02331 (FJ709_07525), as in step 8 of module M00053.
3. dUTP <=> dUMP. dUTP + H2O <=> dUMP + Diphosphate (R02100, EC 3.6.1.23). Catalysed by dUTP diphosphatase: FJ709_18180.
4. dUMP <=> dTMP. dUMP + 5,10-Methylenetetrahydrofolate <=> Dihydrofolate + dTMP (R02101, EC 2.1.1.45). Catalysed by thymidylate synthase: FJ709_14330.
5. dTMP <=> dTDP. ATP + dTMP <=> ADP + dTDP (R02094, EC 2.7.4.9). Catalysed by dTMP kinase: FJ709_10885.
6. dTDP <=> dTTP. ATP + dTDP <=> ADP + dTTP (R02093, EC 2.7.4.6). Catalysed by nucleoside-diphosphate kinase: FJ709_07525.

## Ornithine biosynthesis, glutamate => ornithine (module M00028, complete in this genome)
1. L-Glutamate <=> N-Acetyl-L-glutamate. Acetyl-CoA + L-Glutamate <=> CoA + N-Acetyl-L-glutamate (R00259, EC 2.3.1.1). Catalysed by amino-acid N-acetyltransferase: FJ709_18155.
2. N-Acetyl-L-glutamate <=> N-Acetyl-L-glutamate 5-phosphate. ATP + N-Acetyl-L-glutamate <=> ADP + N-Acetyl-L-glutamate 5-phosphate (R02649, EC 2.7.2.8). Catalysed by acetylglutamate kinase: argB (FJ709_18500).
3. N-Acetyl-L-glutamate 5-phosphate <=> N-Acetyl-L-glutamate 5-semialdehyde. N-Acetyl-L-glutamate 5-semialdehyde + Orthophosphate + NADP+ <=> N-Acetyl-L-glutamate 5-phosphate + NADPH + H+ (R03443, EC 1.2.1.38). Catalysed by N-acetyl-gamma-glutamyl-phosphate reductase: argC (FJ709_18505).
4. N-Acetyl-L-glutamate 5-semialdehyde <=> N-Acetylornithine. N-Acetylornithine + 2-Oxoglutarate <=> N-Acetyl-L-glutamate 5-semialdehyde + L-Glutamate (R02283, EC 2.6.1.11). Catalysed by acetylornithine/N-succinyldiaminopimelate aminotransferase: FJ709_16420.
5. N-Acetylornithine <=> L-Ornithine. N-Acetylornithine + H2O <=> Acetate + L-Ornithine (R00669, EC 3.5.1.16). Catalysed by acetylornithine deacetylase: argE (FJ709_18510).

## Guanine ribonucleotide biosynthesis, IMP => GDP,GTP (module M00050, complete in this genome)
1. IMP <=> Xanthosine 5'-phosphate. IMP + NAD+ + H2O <=> Xanthosine 5'-phosphate + NADH + H+ (R01130, EC 1.1.1.205). Catalysed by IMP dehydrogenase: guaB (FJ709_13350).
2. Xanthosine 5'-phosphate <=> GMP. ATP + Xanthosine 5'-phosphate + Ammonia <=> AMP + Diphosphate + GMP (R01230, EC 6.3.5.2). Catalysed by GMP synthase (glutamine-hydrolysing): guaA (FJ709_13345). Alternatively: ATP + Xanthosine 5'-phosphate + L-Glutamine + H2O <=> AMP + Diphosphate + GMP + L-Glutamate (R01231, EC 6.3.5.2). Catalysed by GMP synthase (glutamine-hydrolysing): guaA.
3. GMP <=> GDP. ATP + GMP <=> ADP + GDP (R00332, EC 2.7.4.8). Catalysed by guanylate kinase: FJ709_01580.
4. GDP <=> GTP. ATP + GDP <=> ADP + GTP (R00330, EC 2.7.4.6). Catalysed by nucleoside-diphosphate kinase: FJ709_07525.

## Pyrimidine ribonucleotide biosynthesis, UMP => UDP/UTP,CDP/CTP (module M00052, complete in this genome)
1. UMP <=> UDP. ATP + UMP <=> ADP + UDP (R00158, EC 2.7.4.22). Catalysed by uridylate kinase: pyrH (FJ709_12045).
2. UDP <=> UTP. ATP + UDP <=> ADP + UTP (R00156, EC 2.7.4.6). Catalysed by nucleoside-diphosphate kinase: FJ709_07525.
3. UTP <=> CTP. ATP + UTP + Ammonia <=> ADP + Orthophosphate + CTP (R00571, EC 6.3.4.2). Catalysed by CTP synthase: FJ709_14070. Alternatively: ATP + UTP + L-Glutamine + H2O <=> ADP + Orthophosphate + CTP + L-Glutamate (R00573, EC 6.3.4.2). Catalysed by CTP synthase: FJ709_14070.
4. CTP <=> CDP. ATP + CDP <=> ADP + CTP (R00570, EC 2.7.4.6). Catalysed by nucleoside-diphosphate kinase: FJ709_07525.

## ADP-LDmanHep biosynthesis, sedoheptulose-7P => ADP-LDmanHep (module M00064, complete in this genome)
1. Sedoheptulose 7-phosphate <=> D-glycero-beta-D-manno-Heptose 7-phosphate (R05645, EC 5.3.1.28). Catalysed by D-sedoheptulose 7-phosphate isomerase: FJ709_01680.
2. D-glycero-beta-D-manno-Heptose 7-phosphate <=> D-glycero-beta-D-manno-Heptose 1,7-bisphosphate. ATP + D-glycero-beta-D-manno-Heptose 7-phosphate <=> ADP + D-glycero-beta-D-manno-Heptose 1,7-bisphosphate (R05646, EC 2.7.1.167). Catalysed by D-beta-D-heptose 7-phosphate kinase / D-beta-D-heptose 1-phosphate adenosyltransferase: hldE (FJ709_16190).
3. D-glycero-beta-D-manno-Heptose 1,7-bisphosphate <=> D-glycero-beta-D-manno-Heptose 1-phosphate. D-glycero-beta-D-manno-Heptose 1,7-bisphosphate + H2O <=> D-glycero-beta-D-manno-Heptose 1-phosphate + Orthophosphate (R05647, EC 3.1.3.82). Catalysed by D-glycero-D-manno-heptose 1,7-bisphosphate phosphatase: gmhB (FJ709_06600).
4. D-glycero-beta-D-manno-Heptose 1-phosphate <=> ADP-D-glycero-beta-D-manno-heptose. ATP + D-glycero-beta-D-manno-Heptose 1-phosphate <=> Diphosphate + ADP-D-glycero-beta-D-manno-heptose (R05644, EC 2.7.7.70). Catalysed by D-beta-D-heptose 7-phosphate kinase / D-beta-D-heptose 1-phosphate adenosyltransferase: hldE.
5. ADP-D-glycero-beta-D-manno-heptose <=> ADP-L-glycero-beta-D-manno-heptose (R05176, EC 5.1.3.20). Catalysed by ADP-L-glycero-D-manno-heptose 6-epimerase: rfaD (FJ709_02015).

## Tyrosine degradation, tyrosine => homogentisate (module M00044, complete in this genome)
1. L-Tyrosine <=> 3-(4-Hydroxyphenyl)pyruvate. L-Tyrosine + 2-Oxoglutarate <=> 3-(4-Hydroxyphenyl)pyruvate + L-Glutamate (R00734, EC 2.6.1.1, 2.6.1.57, 2.6.1.9). Catalysed by aspartate aminotransferase: FJ709_09840; histidinol-phosphate aminotransferase: FJ709_10930; aromatic-amino-acid transaminase: FJ709_09600.
2. 3-(4-Hydroxyphenyl)pyruvate <=> Homogentisate. 3-(4-Hydroxyphenyl)pyruvate + Oxygen <=> Homogentisate + CO2 (R02521, EC 1.13.11.27). Catalysed by 4-hydroxyphenylpyruvate dioxygenase: hppD (FJ709_09235).
3. Homogentisate <=> 4-Maleylacetoacetate. Homogentisate + Oxygen <=> 4-Maleylacetoacetate (R02519, EC 1.13.11.5). Catalysed by homogentisate 1,2-dioxygenase: FJ709_09240.
4. 4-Maleylacetoacetate <=> 4-Fumarylacetoacetate (R03181, EC 5.2.1.2). Catalysed by maleylacetoacetate isomerase: maiA (FJ709_07755).
5. 4-Fumarylacetoacetate <=> Acetoacetate + Fumarate. Acetoacetate + Fumarate <=> 4-Fumarylacetoacetate + H2O (R01364, EC 3.7.1.2). Catalysed by fumarylacetoacetate (FAA) hydrolase: FJ709_07750.

## NAD biosynthesis, aspartate => quinolinate => NAD (module M00115, complete in this genome)
1. L-Aspartate <=> Iminoaspartate. L-Aspartate + Oxygen <=> Iminoaspartate + Hydrogen peroxide (R00481, EC 1.4.3.16). Catalysed by L-aspartate oxidase: nadB (FJ709_14300).
2. Iminoaspartate <=> Quinolinate. Quinolinate + 2 H2O + Orthophosphate <=> Iminoaspartate + Glycerone phosphate (R04292, EC 2.5.1.72). Catalysed by quinolinate synthase: nadA (FJ709_10210).
3. Quinolinate <=> Nicotinate D-ribonucleotide. Nicotinate D-ribonucleotide + Diphosphate + CO2 <=> Quinolinate + 5-Phospho-alpha-D-ribose 1-diphosphate (R03348, EC 2.4.2.19). Catalysed by nicotinate-nucleotide pyrophosphorylase (carboxylating): nadC (FJ709_01480).
4. Nicotinate D-ribonucleotide <=> Deamino-NAD+. ATP + Nicotinate D-ribonucleotide <=> Diphosphate + Deamino-NAD+ (R03005, EC 2.7.7.18). Catalysed by nicotinate-nucleotide adenylyltransferase: nadD (FJ709_04170).
5. Deamino-NAD+ <=> NAD+. ATP + Deamino-NAD+ + Ammonia <=> AMP + Diphosphate + NAD+ (R00189, EC 6.3.1.5). Catalysed by NAD+ synthase: nadE (FJ709_06545).

## Coenzyme A biosynthesis, pantothenate => CoA (module M00120, complete in this genome)
1. Pantothenate <=> D-4'-Phosphopantothenate. ATP + Pantothenate <=> ADP + D-4'-Phosphopantothenate (R03018, EC 2.7.1.33). Catalysed by type I pantothenate kinase: FJ709_18830.
2. D-4'-Phosphopantothenate <=> (R)-4'-Phosphopantothenoyl-L-cysteine. CTP + D-4'-Phosphopantothenate + L-Cysteine <=> CMP + Diphosphate + (R)-4'-Phosphopantothenoyl-L-cysteine (R04231, EC 6.3.2.5). Catalysed by phosphopantothenoylcysteine decarboxylase / phosphopantothenate---cysteine ligase: coaBC (FJ709_18175).
3. (R)-4'-Phosphopantothenoyl-L-cysteine <=> Pantetheine 4'-phosphate. (R)-4'-Phosphopantothenoyl-L-cysteine <=> Pantetheine 4'-phosphate + CO2 (R03269, EC 4.1.1.36). Catalysed by phosphopantothenoylcysteine decarboxylase / phosphopantothenate---cysteine ligase: coaBC.
4. Pantetheine 4'-phosphate <=> Dephospho-CoA. ATP + Pantetheine 4'-phosphate <=> Diphosphate + Dephospho-CoA (R03035, EC 2.7.7.3). Catalysed by pantetheine-phosphate adenylyltransferase: coaD (FJ709_18900).
5. Dephospho-CoA <=> CoA. ATP + Dephospho-CoA <=> ADP + CoA (R00130, EC 2.7.1.24). Catalysed by dephospho-CoA kinase: coaE (FJ709_01455).

## Biotin biosynthesis, pimeloyl-ACP/CoA => biotin (module M00123, complete in this genome)
1. Pimeloyl-[acyl-carrier protein] <=> 8-Amino-7-oxononanoate. Pimeloyl-[acyl-carrier protein] + L-Alanine <=> 8-Amino-7-oxononanoate + Acyl-carrier protein + CO2 (R10124, EC 2.3.1.47). Catalysed by 8-amino-7-oxononanoate synthase: FJ709_12205.
2. New starting compound: Pimeloyl-CoA <=> 8-Amino-7-oxononanoate. Pimeloyl-CoA + L-Alanine <=> 8-Amino-7-oxononanoate + CoA + CO2 (R03210, EC 2.3.1.47). Catalysed by 8-amino-7-oxononanoate synthase: FJ709_12205.
3. 8-Amino-7-oxononanoate <=> 7,8-Diaminononanoate. S-Adenosyl-L-methionine + 8-Amino-7-oxononanoate <=> S-Adenosyl-4-methylthio-2-oxobutanoate + 7,8-Diaminononanoate (R03231, EC 2.6.1.62). Catalysed by adenosylmethionine---8-amino-7-oxononanoate aminotransferase: bioA (FJ709_12215), bioA (FJ709_12250).
4. 7,8-Diaminononanoate <=> Dethiobiotin. ATP + 7,8-Diaminononanoate + CO2 <=> ADP + Orthophosphate + Dethiobiotin (R03182, EC 6.3.3.3). Catalysed by dethiobiotin synthetase: bioD (FJ709_12195).
5. Dethiobiotin <=> Biotin. Dethiobiotin + Sulfur donor + 2 S-Adenosyl-L-methionine + 2 e- + 2 H+ <=> Biotin + 2 L-Methionine + 2 5'-Deoxyadenosine (R01078, EC 2.8.1.6). Catalysed by biotin synthase: bioB (FJ709_12210).

## Molybdenum cofactor biosynthesis, GTP => molybdenum cofactor (module M00880, complete in this genome)
1. GTP <=> (8S)-3',8-Cyclo-7,8-dihydroguanosine 5'-triphosphate. GTP + S-Adenosyl-L-methionine + Reduced acceptor <=> (8S)-3',8-Cyclo-7,8-dihydroguanosine 5'-triphosphate + 5'-Deoxyadenosine + L-Methionine + Acceptor (R09394, EC 4.1.99.22). Catalysed by GTP 3',8-cyclase: moaA (FJ709_00400).
2. (8S)-3',8-Cyclo-7,8-dihydroguanosine 5'-triphosphate <=> Precursor Z. (8S)-3',8-Cyclo-7,8-dihydroguanosine 5'-triphosphate + H2O <=> Precursor Z + Diphosphate (R11372, EC 4.6.1.17). Catalysed by cyclic pyranopterin monophosphate synthase: moaC (FJ709_00405).
3. Precursor Z <=> Molybdopterin. Precursor Z + 2 Thiocarboxy-[sulfur-carrier protein] <=> Molybdopterin + 2 Sulfur-carrier protein (R09395, EC 2.8.1.12). Catalysed by molybdopterin synthase catalytic subunit: moaE (FJ709_00415).
4. Molybdopterin <=> Adenylated molybdopterin. ATP + Molybdopterin <=> Diphosphate + Adenylated molybdopterin (R09726, EC 2.7.7.75). Catalysed by molybdopterin adenylyltransferase: FJ709_19140.
5. Adenylated molybdopterin <=> Molybdoenzyme molybdenum cofactor. Adenylated molybdopterin + Molybdate <=> Molybdoenzyme molybdenum cofactor + AMP + H2O (R09735, EC 2.10.1.1). Catalysed by molybdopterin molybdotransferase: moeA (FJ709_00470), FJ709_18880.

## UDP-ManNAc3NAcA biosynthesis, UDP-GlcNAc => UDP-ManNAc3NAcA (module M01035, complete in this genome)
1. UDP-N-acetyl-alpha-D-glucosamine <=> UDP-N-acetyl-2-amino-2-deoxy-D-glucuronate. UDP-N-acetyl-alpha-D-glucosamine + 2 NAD+ + H2O <=> UDP-N-acetyl-2-amino-2-deoxy-D-glucuronate + 2 NADH + 2 H+ (R00421, EC 1.1.1.136). Catalysed by UDP-N-acetyl-D-glucosamine/UDP-N-acetyl-D-galactosamine dehydrogenase: tviB (FJ709_05390).
2. UDP-N-acetyl-2-amino-2-deoxy-D-glucuronate <=> UDP-2-acetamido-2-deoxy-alpha-D-ribo-hex-3-uluronate. UDP-N-acetyl-2-amino-2-deoxy-D-glucuronate + NAD+ <=> UDP-2-acetamido-2-deoxy-alpha-D-ribo-hex-3-uluronate + NADH + H+ (R10140, EC 1.1.1.335). Catalysed by UDP-N-acetyl-2-amino-2-deoxyglucuronate dehydrogenase: FJ709_05395.
3. UDP-2-acetamido-2-deoxy-alpha-D-ribo-hex-3-uluronate <=> UDP-2-acetamido-3-amino-2,3-dideoxy-alpha-D-glucuronate. UDP-2-acetamido-2-deoxy-alpha-D-ribo-hex-3-uluronate + L-Glutamate <=> UDP-2-acetamido-3-amino-2,3-dideoxy-alpha-D-glucuronate + 2-Oxoglutarate (R10141, EC 2.6.1.98). Catalysed by UDP-2-acetamido-2-deoxy-ribo-hexuluronate aminotransferase: FJ709_05405.
4. UDP-2-acetamido-3-amino-2,3-dideoxy-alpha-D-glucuronate <=> UDP-2,3-diacetamido-2,3-dideoxy-alpha-D-glucuronate. Acetyl-CoA + UDP-2-acetamido-3-amino-2,3-dideoxy-alpha-D-glucuronate <=> CoA + UDP-2,3-diacetamido-2,3-dideoxy-alpha-D-glucuronate (R10100, EC 2.3.1.201). Catalysed by UDP-2-acetamido-3-amino-2,3-dideoxy-glucuronate N-acetyltransferase: FJ709_05400.
5. UDP-2,3-diacetamido-2,3-dideoxy-alpha-D-glucuronate <=> UDP-2,3-diacetamido-2,3-dideoxy-alpha-D-mannuronate (R09600, EC 5.1.3.23). Catalysed by UDP-GlcNAc3NAcA epimerase: FJ709_05420.

## Adenine ribonucleotide biosynthesis, IMP => ADP,ATP (module M00049, complete in this genome)
1. IMP <=> N6-(1,2-Dicarboxyethyl)-AMP. GTP + IMP + L-Aspartate <=> GDP + Orthophosphate + N6-(1,2-Dicarboxyethyl)-AMP (R01135, EC 6.3.4.4). Catalysed by adenylosuccinate synthase: FJ709_17005.
2. N6-(1,2-Dicarboxyethyl)-AMP <=> AMP. N6-(1,2-Dicarboxyethyl)-AMP <=> Fumarate + AMP (R01083, EC 4.3.2.2). Catalysed by adenylosuccinate lyase: purB.
3. AMP <=> ADP. ATP + AMP <=> 2 ADP (R00127, EC 2.7.4.3). Catalysed by adenylate kinase: FJ709_06530.
4. ADP <=> ATP. ATP + NDP <=> ADP + Nucleoside triphosphate (R00331, EC 2.7.4.6). Catalysed by nucleoside-diphosphate kinase: FJ709_07525.

## CMP-KDO biosynthesis, ribulose-5P => CMP-KDO (module M00063, complete in this genome)
1. D-Ribulose 5-phosphate <=> D-Arabinose 5-phosphate. D-Arabinose 5-phosphate <=> D-Ribulose 5-phosphate (R01530, EC 5.3.1.13). Catalysed by arabinose-5-phosphate isomerase: FJ709_17080.
2. D-Arabinose 5-phosphate <=> 3-Deoxy-D-manno-octulosonate 8-phosphate. 3-Deoxy-D-manno-octulosonate 8-phosphate + Orthophosphate <=> Phosphoenolpyruvate + D-Arabinose 5-phosphate + H2O (R03254, EC 2.5.1.55). Catalysed by 2-dehydro-3-deoxyphosphooctonate aldolase (KDO 8-P synthase): kdsA (FJ709_04335).
3. 3-Deoxy-D-manno-octulosonate 8-phosphate <=> 3-Deoxy-D-manno-octulosonate. 3-Deoxy-D-manno-octulosonate 8-phosphate + H2O <=> 3-Deoxy-D-manno-octulosonate + Orthophosphate (R03350, EC 3.1.3.45). Catalysed by 3-deoxy-D-manno-octulosonate 8-phosphate phosphatase (KDO 8-P phosphatase): kdsC (FJ709_17085).
4. 3-Deoxy-D-manno-octulosonate <=> CMP-3-deoxy-D-manno-octulosonate. CTP + 3-Deoxy-D-manno-octulosonate <=> Diphosphate + CMP-3-deoxy-D-manno-octulosonate (R03351, EC 2.7.7.38). Catalysed by 3-deoxy-manno-octulosonate cytidylyltransferase (CMP-KDO synthetase): kdsB (FJ709_08340).

## Histidine degradation, histidine => N-formiminoglutamate => glutamate (module M00045, complete in this genome)
1. L-Histidine <=> Urocanate. L-Histidine <=> Urocanate + Ammonia (R01168, EC 4.3.1.3). Catalysed by histidine ammonia-lyase: hutH (FJ709_19000).
2. Urocanate <=> 4-Imidazolone-5-propanoate. 4-Imidazolone-5-propanoate <=> Urocanate + H2O (R02914, EC 4.2.1.49). Catalysed by urocanate hydratase: FJ709_19005.
3. 4-Imidazolone-5-propanoate <=> N-Formimino-L-glutamate. 4-Imidazolone-5-propanoate + H2O <=> N-Formimino-L-glutamate (R02288, EC 3.5.2.7). Catalysed by imidazolonepropionase: FJ709_19015.
4. N-Formimino-L-glutamate <=> N-Formyl-L-glutamate. Reaction R02286.
5. N-Formyl-L-glutamate <=> L-Glutamate. Reaction R00525.
- Alternative to steps 4-5: N-Formimino-L-glutamate <=> L-Glutamate. N-Formimino-L-glutamate + H2O <=> L-Glutamate + Formamide (R02285, EC 3.5.3.8). Catalysed by formiminoglutamase: FJ709_17415.

## Entner-Doudoroff pathway, glucose-6P => glyceraldehyde-3P + pyruvate (module M00008, complete in this genome)
1. beta-D-Glucose 6-phosphate <=> D-Glucono-1,5-lactone 6-phosphate. Reaction R02736 (zwf), as in step 1 of module M00004.
2. D-Glucono-1,5-lactone 6-phosphate <=> 6-Phospho-D-gluconate. Reaction R02035 (pgl), as in step 2 of module M00004.
3. 6-Phospho-D-gluconate <=> 2-Dehydro-3-deoxy-6-phospho-D-gluconate. 6-Phospho-D-gluconate <=> 2-Dehydro-3-deoxy-6-phospho-D-gluconate + H2O (R02036, EC 4.2.1.12). Catalysed by phosphogluconate dehydratase: FJ709_10340.
4. 2-Dehydro-3-deoxy-6-phospho-D-gluconate <=> D-Glyceraldehyde 3-phosphate + Pyruvate (R05605, EC 4.1.2.14). Catalysed by 2-dehydro-3-deoxyphosphogluconate aldolase / (4S)-4-hydroxy-2-oxoglutarate aldolase: FJ709_10335.

## Assimilatory sulfate reduction, sulfate => H2S (module M00176, complete in this genome)
1. Sulfate <=> Adenylyl sulfate. ATP + Sulfate <=> Diphosphate + Adenylyl sulfate (R00529, EC 2.7.7.4). Catalysed by sulfate adenylyltransferase subunit 1: cysN (FJ709_03430); sulfate adenylyltransferase subunit 2: cysD (FJ709_03425).
2. Adenylyl sulfate <=> 3'-Phosphoadenylyl sulfate. ATP + Adenylyl sulfate <=> ADP + 3'-Phosphoadenylyl sulfate (R00509, EC 2.7.1.25). Catalysed by adenylylsulfate kinase: cysC (FJ709_03440).
3. 3'-Phosphoadenylyl sulfate <=> Sulfite. Thioredoxin + 3'-Phosphoadenylyl sulfate <=> Thioredoxin disulfide + Sulfite + Adenosine 3',5'-bisphosphate (R02021, EC 1.8.4.8). Catalysed by phosphoadenosine phosphosulfate reductase: FJ709_16140.
4. Sulfite <=> Hydrogen sulfide. Hydrogen sulfide + 3 NADP+ + 3 H2O <=> Sulfite + 3 NADPH + 3 H+ (R00858, EC 1.8.1.2). Catalysed by sulfite reductase (NADPH) flavoprotein alpha-component: FJ709_16150; sulfite reductase (NADPH) hemoprotein beta-component: cysI (FJ709_16145).

## Glycine cleavage system (module M00621, complete in this genome)
1. Glycine + Lipoylprotein <=> [Protein]-S8-aminomethyldihydrolipoyllysine + CO2 (R03425, EC 1.4.4.2). Catalysed by glycine cleavage system P protein (glycine dehydrogenase): gcvP (FJ709_03225).
2. [Protein]-S8-aminomethyldihydrolipoyllysine + Tetrahydrofolate <=> Dihydrolipoylprotein + 5,10-Methylenetetrahydrofolate + Ammonia (R04125, EC 2.1.2.10). Catalysed by glycine cleavage system T protein (aminomethyltransferase): gcvT (FJ709_03215).
